Peroxisome - Bacillus sp. 275
KEGG pathway bazs04146
Organism: Bacillus sp. 275 (Prokaryotes > Bacteria > Bacilli > Bacillus)
Derived from the reference map by orthology, which does not show that the pathway is active here.
Class: Cellular Processes > Transport and catabolism

[Genes]
  BZ167_04365: long-chain fatty acid--CoA ligase [K01897; EC 6.2.1.3]
  BZ167_16175: long-chain fatty acid--CoA ligase [K01897; EC 6.2.1.3]
  BZ167_15900: isocitrate dehydrogenase (NADP(+)) [K00031; EC 1.1.1.42]
  BZ167_00050: hydroxymethylglutaryl-CoA lyase [K01640; EC 4.1.3.4]
  BZ167_05110: catalase [K03781; EC 1.11.1.6]
  BZ167_10745: catalase HPII [K03781; EC 1.11.1.6]
  BZ167_10860: catalase [K03781; EC 1.11.1.6]
  BZ167_19455: superoxide dismutase [K04565; EC 1.15.1.1]
  BZ167_17440: superoxide dismutase [K04564; EC 1.15.1.1]
  BZ167_19495: superoxide dismutase [K04564; EC 1.15.1.1]
